Cell wall biosynthesis in Clostridium methoxybenzovorans SR3
Subsystem of AGORA 1.03 Clostridium methoxybenzovorans SR3, a genome-scale metabolic model of Clostridium methoxybenzovorans SR3. It holds 60 reactions and 29 genes.

- CMP + 2 H+ + Plasmenylethanolamine <-> 1-Alkenyl-2-acylglycerol + CDP-ethanolamine(1-) in the cytosol. R07384, encoded by g.209093.CDS.2614.
- N-Acetyl-beta-D-mannosaminyl-1,4-N-acetyl-D- glucosaminyldiphosphoundecaprenol + 45 CDPglycerol <-> 45 CMP + 45 H+ + Prenol-45n teichoic acid in the cytosol. CDP-glycerol polyglycerophosphate glycerophosphotransferase, encoded by unknown gene and (g.209093.CDS.1628 or g.209093.CDS.1975).
- 45 D-alanine + 45 ATP + Prenol-45n teichoic acid -> 45 AMP + 45 H2O + 45 Diphosphate + Prenol-45n teichoic acid-alanine substituted in the cytosol. D-alanine-polyphosphoribitol ligase, encoded by unknown gene.
- Peptidoglycan polymer (n-1 subunits) + Prenol-45n teichoic acid-alanine substituted <-> glycerol teichoic acid (n=45), linked, D-ala substituted + Undecaprenyl phosphate in the cytosol. Teichoic acid D-alanine substituted export, encoded by g.209093.CDS.1162 and g.209093.CDS.1375.
- UDP-N-acetyl-alpha-D-glucosamine(2-) + Undecaprenyl phosphate -> UMP + Undecaprenyl diphospho N-acetyl-glucosamine in the cytosol. UDP-N-acetylglucosamine:undecaprenylphosphate N-acetylglucosamine -1-phosphate transferase, encoded by unknown gene.
- H2O + 30 UDP-N-acetyl-D-galactosamine(2-) + 30 UDPglucose <-> minor teichoic acid (acetylgalactosamine glucose phosphate, n=30) + 30 UDP + 30 UMP in the cytosol. Minor teichoic acid synthesis (n=30), encoded by unknown gene.
- UDP-N-acetylmuramoyl-L-alanyl-gamma-D-glutamyl-L-lysyl-D-alanyl-D-alanine + Undecaprenyl phosphate -> Undecaprenyl-diphospho-N-acetylmuramoyl-L-alanyl-gamma-D-glutamyl-L-lysyl-D-alanyl-D-alanine + UMP in the cytosol. phospho-N-acetylmuramoyl-pentapeptide-transferase (gamma-glutamate) (EC 2.7.8.13), encoded by g.209093.CDS.2614.
- Undecaprenyl-diphospho-N-acetylmuramoyl-L-alanyl-gamma-D-glutamyl-L-lysyl-D-alanyl-D-alanine + UDP-N-acetyl-alpha-D-glucosamine(2-) -> H+ + Undecaprenyl-diphospho-N-acetylmuramoyl-(N-acetylglucosamine)-L-alanyl-gamma-D-glutamyl-L-lysyl-D-alanyl-D-alanine + UDP in the cytosol. UDP-N-acetylglucosamine-N-acetylmuramyl-(pentapeptide)pyrophosphoryl-undecaprenol N-acetylglucosamine transferase (EC 2.4.1.227), encoded by g.209093.CDS.6108.
- ATP + Ammonium + Undecaprenyl-diphospho-N-acetylmuramoyl-(N-acetylglucosamine)-L-alanyl-gamma-D-glutamyl-L-lysyl-D-alanyl-D-alanine -> ADP + H+ + phosphate + Undecaprenyl-diphospho-N-acetylmuramoyl-(N-acetylglucosamine)-L-alanyl-D-isoglutaminyl-L-lysyl-D-alanyl-D-alanine in the cytosol. glutamine synthetase (uaaGgla) (EC 6.3.1.2, 6.3.5.-), encoded by g.209093.CDS.4095.
- Undecaprenyl phosphate + UDP-N-acetylmuramoyl-L-alanyl-D-glutamyl-meso-2,6-diaminopimeloyl-D-alanyl-D-alanine -> Undecaprenyl-diphospho-N-acetylmuramoyl-L-alanyl-D-glutamyl-meso-2,6-diaminopimeloyl-D-alanyl-D-alanine + UMP in the cytosol. phospho-N-acetylmuramoyl-pentapeptide-transferase (meso-2,6-diaminopimelate) (EC 2.7.8.13), encoded by g.209093.CDS.2614.
- UDP-N-acetyl-alpha-D-glucosamine(2-) + Undecaprenyl-diphospho-N-acetylmuramoyl-L-alanyl-D-glutamyl-meso-2,6-diaminopimeloyl-D-alanyl-D-alanine -> H+ + Undecaprenyl-diphospho-N-acetylmuramoyl-(N-acetylglucosamine)-L-ala-D-glu-meso-2,6-diaminopimeloyl-D-ala-D-ala + UDP in the cytosol. UDP-N-acetylglucosamine-N-acetylmuramyl-(pentapeptide)pyrophosphoryl-undecaprenol N-acetylglucosamine transferase (EC 2.4.1.227), encoded by g.209093.CDS.6108.
- ATP + Ammonium + Undecaprenyl-diphospho-N-acetylmuramoyl-(N-acetylglucosamine)-L-ala-D-glu-meso-2,6-diaminopimeloyl-D-ala-D-ala -> ADP + H+ + phosphate + Undecaprenyl-diphospho-N-acetylmuramoyl-(N-acetylglucosamine)-L-alanyl-D-glutaminyl-meso-2,6-diaminopimeloyl-D-alanyl-D-alanine in the cytosol. glutamine synthetase (uaagmda) (EC 6.3.1.2), encoded by g.209093.CDS.4095.
- Peptidoglycan polymer (n-1 subunits) + H+ + Undecaprenyl-diphospho-N-acetylmuramoyl-(N-acetylglucosamine)-L-ala-D-glu-meso-2,6-diaminopimeloyl-D-ala-D-ala -> Peptidoglycan polymer (n subunits) + CO2 + Undecaprenyl diphosphate in the cytosol. Peptidoglycan subunit synthesis, encoded by g.209093.CDS.5420 or g.209093.CDS.6635 or g.209093.CDS.949 or g.209093.CDS.4405.
- H2O + Undecaprenyl diphosphate -> H+ + phosphate + Undecaprenyl phosphate in the cytosol. undecaprenyl-diphosphatase, encoded by g.209093.CDS.1577.
- Peptidoglycan polymer (n-1 subunits) + Prenol-45n teichoic acid-glucose substituted <-> glycerol teichoic acid (n=45), linked, glucose substituted + Undecaprenyl phosphate in the cytosol. Teichoic acid glucose substituted export, encoded by g.209093.CDS.1162 and g.209093.CDS.1375.
- Peptidoglycan polymer (n-1 subunits) + Prenol-45n teichoic acid <-> glycerol teichoic acid (n=45), linked, unsubstituted + Undecaprenyl phosphate in the cytosol. Teichoic acid unsubstituted export, encoded by g.209093.CDS.1375 and g.209093.CDS.1162.
- Prenol-45n teichoic acid + 45 UDPglucose <-> 45 H+ + Prenol-45n teichoic acid-glucose substituted + 45 UDP in the cytosol. Polyglycerol-phosphate alpha-glucosyltransferase, encoded by g.209093.CDS.664 or g.209093.CDS.4956.
- Ethanolamine -> acetaldehyde + Ammonium in the cytosol. Ethanolamine ammonia-lyase (EC 4.3.1.7), encoded by g.209093.CDS.5412 or g.209093.CDS.3270.
- Ethanolamine + phosphate -> (2-Aminoethyl)phosphonate + Hydrogen peroxide in the cytosol. Ethanolamine phosphorylase, encoded by g.209093.CDS.345.
- Acetyl-CoA + D-Glucosamine 1-phosphate -> N-Acetyl-D-glucosamine 1-phosphate + CoA + H+ in the cytosol. glucosamine-1-phosphate N-acetyltransferase (EC 2.3.1.157, 2.3.1.4), encoded by unknown gene and g.209093.CDS.3372.
- ATP + Ammonium + Undecaprenyl-diphospho-N-acetylmuramoyl-(N-acetylglucosamine)-L-alanyl-D-glutamyl-L-lysyl-D-alanyl-D-alanine -> ADP + H+ + phosphate + Undecaprenyl-diphospho-N-acetylmuramoyl-(N-acetylglucosamine)-L-alanyl-D-glutaminyl-L-lysyl-D-alanyl-D-alanine in the cytosol. glutamine synthetase (uaaAgld) (EC 6.3.1.2), encoded by g.209093.CDS.4095.
- Glycerol 3-phosphate + fa6coa,Iso-C16:0 CoA Isohexadecanoyl-CoA <-> 1-hexadecanoyl-sn-glycerol 3-phosphate + CoA in the cytosol. Hexadecanoyl(palmitoyl)-glycerol-3-phosphate O-acyltransferase, encoded by g.209093.CDS.3478 and g.209093.CDS.3998.
- 1,2-Diisoheptadecanoyl-sn-glycerol + UDPglucose <-> H+ + Monoglucosyl-1,2 diisoheptadecanoylglycerol + UDP in the cytosol. isoheptadecanoyl-UDP-glucosyltransferase (monoglucosyl), encoded by unknown gene.
- Monoglucosyl-1,2 diisoheptadecanoylglycerol + UDPglucose <-> Diglucosyl-1,2 diisoheptadecanoylglycerol + H+ + UDP in the cytosol. isoheptadecanoyl-UDP-glucosyltransferase (diglucosyl), encoded by unknown gene.
- 24 CDPglycerol + Diglucosyl-1,2 diisoheptadecanoylglycerol <-> 24 CMP + 24 H+ + Isoheptadecanoyllipoteichoic acid (n=24), linked, unsubstituted in the cytosol. isoheptadecanoyl-lipoteichoic acid synthesis (n=24), linked, unsubstituted, encoded by g.209093.CDS.1975 or g.209093.CDS.1628.
- Isoheptadecanoyllipoteichoic acid (n=24), linked, unsubstituted + 24 UDPglucose <-> 24 H+ + Isoheptadecanoyllipoteichoic acid (n=24), linked, glucose substituted + 24 UDP in the cytosol. Isoheptadecanoyl-lipoteichoic acid synthesis n=24 linked glucose substituted, encoded by g.209093.CDS.664 or g.209093.CDS.4956.
- 24 D-alanine + 24 ATP + Isoheptadecanoyllipoteichoic acid (n=24), linked, unsubstituted -> 24 AMP + 24 H2O + Isoheptadecanoyllipoteichoic acid (n=24), linked, D-alanine substituted + 24 Diphosphate in the cytosol. Isoheptadecanoyl-lipoteichoic acid synthesis n=24 unlinked D-alanine substituted, encoded by unknown gene.
- Isoheptadecanoyllipoteichoic acid (n=24), linked, unsubstituted + 24 UDP-N-acetyl-alpha-D-glucosamine(2-) <-> 24 H+ + Isoheptadecanoyllipoteichoic acid (n=24), linked, N-acetyl-D-glucosamine + 24 UDP in the cytosol. isoheptadecanoyl-lipoteichoic acid synthesis (n=24), linked, N-acetylglucosamine substituted, encoded by unknown gene.
- D-Glucosamine 1-phosphate <-> D-Glucosamine 6-phosphate in the cytosol. phosphoglucosamine mutase (EC 5.4.2.10), encoded by g.209093.CDS.1041 or g.209093.CDS.31 or g.209093.CDS.3337.
- Glycerol 3-phosphate + Stearoyl-CoA (n-C18:0CoA) -> 1-octadecanoyl-sn-glycerol 3-phosphate + CoA in the cytosol. Stearoyl-glycerol-3-phosphate O-acyltransferase, encoded by g.209093.CDS.3998 and g.209093.CDS.3478.
- 1,2-Diacyl-sn-glycerol (dioctadecanoyl, n-C18:0) + UDPglucose -> H+ + Monoglucosyl-1,2 distearoylglycerol + UDP in the cytosol. Stearoyl-UDP-glucosyltransferase monoglucosyl, encoded by unknown gene.
- Monoglucosyl-1,2 distearoylglycerol + UDPglucose -> Diglucosyl-1,2 distearoylglycerol + H+ + UDP in the cytosol. Stearoyl-UDP-glucosyltransferase diglucosyl, encoded by unknown gene.
- 24 CDPglycerol + Diglucosyl-1,2 distearoylglycerol <-> 24 CMP + 24 H+ + Stearoyllipoteichoic acid (n=24), linked, unsubstituted in the cytosol. stearoyl-lipoteichoic acid synthesis (n=24), linked, unsubstituted, encoded by g.209093.CDS.1975 or g.209093.CDS.1628.
- Stearoyllipoteichoic acid (n=24), linked, unsubstituted + 24 UDPglucose <-> 24 H+ + Stearoyllipoteichoic acid (n=24), linked, glucose substituted + 24 UDP in the cytosol. Stearoyl-lipoteichoic acsd synthesis n=24 linked glucose substituted, encoded by g.209093.CDS.664 or g.209093.CDS.4956.
- 24 D-alanine + 24 ATP + Stearoyllipoteichoic acid (n=24), linked, unsubstituted -> 24 AMP + 24 H2O + 24 Diphosphate + Stearoyllipoteichoic acid (n=24), linked, D-alanine substituted in the cytosol. Stearoyl-lipoteichoic acid synthesis n=24 unlinked D-alanine substituted, encoded by unknown gene.
- Stearoyllipoteichoic acid (n=24), linked, unsubstituted + 24 UDP-N-acetyl-alpha-D-glucosamine(2-) <-> 24 H+ + Stearoyllipoteichoic acid (n=24), linked, N-acetyl-D-glucosamine + 24 UDP in the cytosol. stearoyl-lipoteichoic acid synthesis (n=24), linked, N-acetylglucosamine substituted, encoded by unknown gene.
- Glycerol 3-phosphate + Tetradecanoyl-CoA (n-C14:0CoA) <-> 1-tetradecanoyl-sn-glycerol 3-phosphate + CoA in the cytosol. Tetradecanoyl-CoA(myristoyl)-glycerol-3-phosphate O-acyltransferase, encoded by g.209093.CDS.3478 and g.209093.CDS.3998.
- dTDP-4-dehydro-6-deoxy-alpha-D-glucose(2-) -> dTDP-4-dehydro-6-deoxy-L-mannose(2-) in the cytosol. DTDP-4-Dehydrorhamnose 3, 5-Epimerase (EC 5.1.3.13), encoded by g.209093.CDS.1275.
- 24 CDPglycerol + Diglucosyl-1,2 dimyristoylglycerol <-> 24 CMP + 24 H+ + Myristoyllipoteichoic acid (n=24), linked, unsubstituted in the cytosol. myristoyl-lipoteichoic acid synthesis (n=24), linked, unsubstituted, encoded by g.209093.CDS.1975 or g.209093.CDS.1628.
- Myristoyllipoteichoic acid (n=24), linked, unsubstituted + 24 UDPglucose <-> 24 H+ + Myristoyllipoteichoic acid (n=24), linked, glucose substituted + 24 UDP in the cytosol. Myristoyl-lipoteichoic acid synthesis n=24 linked glucose substituted, encoded by g.209093.CDS.4956 or g.209093.CDS.664.
- 24 CDPglycerol + Diglucosyl-1,2 dipalmitoylglycerol <-> 24 CMP + 24 H+ + Palmitoyllipoteichoic acid (n=24), linked, unsubstituted in the cytosol. palmitoyl-lipoteichoic acid synthesis (n=24), linked, unsubstituted, encoded by g.209093.CDS.1975 or g.209093.CDS.1628.
- Palmitoyllipoteichoic acid (n=24), linked, unsubstituted + 24 UDPglucose <-> 24 H+ + Palmitoyllipoteichoic acid (n=24), linked, glucose substituted + 24 UDP in the cytosol. Palmitoyl-lipoteichoic acid synthesis n=24 linked glucose substituted, encoded by g.209093.CDS.664 or g.209093.CDS.4956.
- 24 CDPglycerol + Diglucosyl-1,2 dianteisopentadecanoylglycerol <-> Anteisopentadecanoyllipoteichoic acid (n=24), linked, unsubstituted + 24 CMP + 24 H+ in the cytosol. anteisopentadecanoyl-lipoteichoic acid synthesis (n=24), linked, unsubstituted, encoded by g.209093.CDS.1975 or g.209093.CDS.1628.
- Anteisopentadecanoyllipoteichoic acid (n=24), linked, unsubstituted + 24 UDPglucose <-> Anteisopentadecanoyllipoteichoic acid (n=24), linked, glucose substituted + 24 H+ + 24 UDP in the cytosol. Anteisopentadecanoyl-lipoteichoic acid synthesis n=24 linked glucose substituted, encoded by g.209093.CDS.664 or g.209093.CDS.4956.
- 24 CDPglycerol + Diglucosyl-1,2 dianteisoheptadecanoylglycerol <-> Anteisoheptadecanoyllipoteichoic acid (n=24), linked, unsubstituted + 24 CMP + 24 H+ in the cytosol. anteisoheptadecanoyl-lipoteichoic acid synthesis (n=24), linked, unsubstituted, encoded by g.209093.CDS.1628 or g.209093.CDS.1975.
- Anteisoheptadecanoyllipoteichoic acid (n=24), linked, unsubstituted + 24 UDPglucose <-> Anteisoheptadecanoyllipoteichoic acid (n=24), linked, glucose substituted + 24 H+ + 24 UDP in the cytosol. Anteisoheptadecanoyl-lipoteichoic acid synthesis n=24 linked glucose substituted, encoded by g.209093.CDS.4956 or g.209093.CDS.664.
- Anteisoheptadecanoyllipoteichoic acid (n=24), linked, unsubstituted + 24 D-alanine + 24 ATP -> Anteisoheptadecanoyllipoteichoic acid (n=24), linked, D-alanine substituted + 24 AMP + 24 H2O + 24 Diphosphate in the cytosol. Anteisoheptadecanoyl-lipoteichoic acid synthesis n=24 unlinked D-alanine substituted, encoded by unknown gene.
- Anteisoheptadecanoyllipoteichoic acid (n=24), linked, unsubstituted + 24 UDP-N-acetyl-alpha-D-glucosamine(2-) <-> Anteisoheptadecanoyllipoteichoic acid (n=24), linked, N-acetyl-D-glucosamine + 24 H+ + 24 UDP in the cytosol. anteisoheptadecanoyl-lipoteichoic acid synthesis (n=24), linked, N-acetylglucosamine substituted, encoded by unknown gene.
- 24 CDPglycerol + Diglucosyl-1,2 diisotetradecanoylglycerol <-> 24 CMP + 24 H+ + Isotetradecanoyllipoteichoic acid (n=24), linked, unsubstituted in the cytosol. isotetradecanoyl-lipoteichoic acid synthesis (n=24), linked, unsubstituted, encoded by g.209093.CDS.1975 or g.209093.CDS.1628.
- Isotetradecanoyllipoteichoic acid (n=24), linked, unsubstituted + 24 UDPglucose <-> 24 H+ + Isotetradecanoyllipoteichoic acid (n=24), linked, glucose substituted + 24 UDP in the cytosol. Isotetradecanoyl-lipoteichoic acid synthesis n=24 linked glucose substituted, encoded by g.209093.CDS.664 or g.209093.CDS.4956.
- 24 CDPglycerol + Diglucosyl-1,2 diisopentadecanoylglycerol <-> 24 CMP + 24 H+ + Isopentadecanoyllipoteichoic acid (n=24), linked, unsubstituted in the cytosol. isopentadecanoyl-lipoteichoic acid synthesis (n=24), linked, unsubstituted, encoded by g.209093.CDS.1628 or g.209093.CDS.1975.
- Isopentadecanoyllipoteichoic acid (n=24), linked, unsubstituted + 24 UDPglucose <-> 24 H+ + Isopentadecanoyllipoteichoic acid (n=24), linked, glucose substituted + 24 UDP in the cytosol. Isopentadecanoyl-lipoteichoic acid synthesis n=24 linked glucose substituted, encoded by g.209093.CDS.4956 or g.209093.CDS.664.
- 24 CDPglycerol + Diglucosyl-1,2 diisohexadecanoylglycerol <-> 24 CMP + 24 H+ + Isohexadecanoyllipoteichoic acid (n=24), linked, unsubstituted in the cytosol. isohexadecanoyl-lipoteichoic acid synthesis (n=24), linked, unsubstituted, encoded by g.209093.CDS.1975 or g.209093.CDS.1628.
- Isohexadecanoyllipoteichoic acid (n=24), linked, unsubstituted + 24 UDPglucose <-> 24 H+ + Isohexadecanoyllipoteichoic acid (n=24), linked, glucose substituted + 24 UDP in the cytosol. Isohexadecanoyl-lipoteichoic acid synthesis n=24 linked glucose substituted, encoded by g.209093.CDS.664 or g.209093.CDS.4956.
- H+ + NADPH + UDP-N-acetyl-3-O-(1-carboxyvinyl)-D-glucosamine -> NADP+ + UDP-N-acetylmuramate in the cytosol. UDP-N-acetylenolpyruvoylglucosamine reductase (EC 1.3.1.98), encoded by g.209093.CDS.4774.
- L-alanine + ATP + UDP-N-acetylmuramate -> ADP + H+ + phosphate + UDP-N-acetylmuramoyl-L-alanine in the cytosol. UDP-N-acetylmuramoyl-L-alanine synthetase (EC 6.3.2.8), encoded by g.209093.CDS.6401.
- ATP + D-Glutamate + UDP-N-acetylmuramoyl-L-alanine -> ADP + H+ + phosphate + UDP-N-acetylmuramoyl-L-alanyl-D-glutamate in the cytosol. UDP-N-acetylmuramoyl-L-alanyl-D-glutamate synthetase (EC 6.3.2.9), encoded by g.209093.CDS.2292.
- meso-2,6-Diaminoheptanedioate + ATP + UDP-N-acetylmuramoyl-L-alanyl-D-glutamate -> ADP + H+ + phosphate + UDP-N-acetylmuramoyl-L-alanyl-D-gamma-glutamyl-meso-2,6-diaminopimelate in the cytosol. UDP-N-acetylmuramoyl-L-alanyl-D-glutamyl-meso-2,6-diaminopimelate synthetase (EC 6.3.2.13), encoded by g.209093.CDS.3468.
- D-Alanyl-D-alanine + ATP + UDP-N-acetylmuramoyl-L-alanyl-D-gamma-glutamyl-meso-2,6-diaminopimelate -> ADP + H+ + phosphate + UDP-N-acetylmuramoyl-L-alanyl-D-glutamyl-meso-2,6-diaminopimeloyl-D-alanyl-D-alanine in the cytosol. UDP-N-acetylmuramoyl-L-alanyl-D-glutamyl-meso-2,6-diaminopimeloyl-D-alanyl-D-alanine synthetase (EC 6.3.2.10), encoded by g.209093.CDS.3031.
- Farnesyl diphosphate + 8 Isopentenyl diphosphate -> 8 Diphosphate + Undecaprenyl diphosphate in the cytosol. Undecaprenyl diphosphate synthase (EC 2.5.1, 2.5.1.31, 2.5.1.), encoded by unknown gene.

Genes: g.209093.CDS.2614, g.209093.CDS.1628, g.209093.CDS.1975, g.209093.CDS.5412, g.209093.CDS.3270, g.209093.CDS.345, g.209093.CDS.3372, g.209093.CDS.4095, g.209093.CDS.3478, g.209093.CDS.3998, g.209093.CDS.5420, g.209093.CDS.6635, g.209093.CDS.949, g.209093.CDS.4405, g.209093.CDS.1041, g.209093.CDS.31, g.209093.CDS.3337, g.209093.CDS.664, g.209093.CDS.4956, g.209093.CDS.1275, g.209093.CDS.1162, g.209093.CDS.1375, g.209093.CDS.3468, g.209093.CDS.6108, g.209093.CDS.2292, g.209093.CDS.6401, g.209093.CDS.4774, g.209093.CDS.1577, g.209093.CDS.3031